bin_026 (David-Lee86/min-com-choc): folate polyglutamylation
Organism: an organism or community that the file does not name
5 reactions and 7 genes.

1. Formate:tetrahydrofolate ligase (ADP-forming) (FORMATETHFLIG-RXN)
   a tetrahydrofolate + ATP + formate -> an N10-formyltetrahydrofolate + ADP + phosphate  (cytosol)

2. FORMYLTHFGLUSYNTH-RXN
   an N10-formyltetrahydrofolate + L-glutamate + ATP -> an N10-formyltetrahydrofolate + ADP + phosphate  (cytosol)
   Genes: bin_026_contig286_3043_3846_-

3. RXN0-2921
   a 5,10-methylenetetrahydrofolate + L-glutamate + ATP -> a 5,10-methylenetetrahydrofolate + ADP + phosphate  (cytosol)
   Genes: bin_026_contig286_3043_3846_-

4. 5,10-Methylenetetrahydrofolate:glycine hydroxymethyltransferase (GLYOHMETRANS-RXN)
   L-serine + a tetrahydrofolate <-> glycine + a 5,10-methylenetetrahydrofolate + H2O  (cytosol)
   Genes: (bin_026_contig171_13725_14066_+) or (bin_026_contig171_14458_14730_+) or (bin_026_contig444_5645_6754_-) or (bin_026_contig444_6711_6917_-) or (bin_026_contig171_13631_13867_+) or (bin_026_contig171_14068_14301_+)

5. FPGS (FOLYLPOLYGLUTAMATESYNTH-RXN)
   a tetrahydrofolate + L-glutamate + ATP -> a tetrahydrofolate + ADP + phosphate  (cytosol)
   Genes: bin_026_contig286_3043_3846_-

Genes: bin_026_contig286_3043_3846_-, bin_026_contig171_13725_14066_+, bin_026_contig171_14458_14730_+, bin_026_contig444_5645_6754_-, bin_026_contig444_6711_6917_-, bin_026_contig171_13631_13867_+, bin_026_contig171_14068_14301_+